One subsystem of Lactobacillus kefiri DSM 20587 = JCM 5818 (Tjmoutinho/Lactobacillus), a genome-scale metabolic model of Lentilactobacillus kefiri DSM 20587 = JCM 5818: 8 reactions and 7 genes.
The model file names no subsystems; reactions are grouped by the subsystem or pathway that their identifiers have in BiGG, VMH, KEGG or MetaCyc, so a group may be only a fragment of its pathway.

1. 2-amino-4-hydroxy-6-hydroxymethyl-7,8-dihydropteridine-diphosphate:4-aminobenzoate 2-amino-4-hydroxydihydropteridine-6-methenyltransferase, EC 2.5.1.15
   ABEE + 2-Amino-4-hydroxy-6-hydroxymethyl-7-8-dihydropteridinediphosphate → PPi + H+ + Dihydropteroate  (cytosol)
   Genes: (1423764_._4_._peg_._440 or 1423764_._4_._peg_._441) or (1423764_._4_._peg_._22 or 1423764_._4_._peg_._23)

2. 2-amino-4-hydroxy-6-hydroxymethyl-7,8-dihydropteridine:4-aminobenzoate 2-amino-4-hydroxydihydropteridine-6-methenyltransferase, EC 2.5.1.15
   ABEE + 6-hydroxymethyl dihydropterin ⇌ H2O + Dihydropteroate  (cytosol)
   Genes: (1423764_._4_._peg_._440 or 1423764_._4_._peg_._441) or (1423764_._4_._peg_._22 or 1423764_._4_._peg_._23)

3. 7,8-dihydropteroate:L-glutamate ligase (ADP-forming), EC 6.3.2.12, 6.3.2.17
   ATP + L-Glutamate + Dihydropteroate → ADP + Phosphate + H+ + Dihydrofolate  (cytosol)
   Genes: (1423764_._4_._peg_._2156 or 1423764_._4_._peg_._442) and (1423764_._4_._peg_._2156 or 1423764_._4_._peg_._442)

4. GTP 8,9-hydrolase, EC 3.5.4.16
   H2O + GTP → Formamidopyrimidine nucleoside triphosphate  (cytosol)
   Genes: 1423764_._4_._peg_._443

5. formamidopyrimidine nucleoside triphosphate amidohydrolase, EC 3.5.4.16
   H2O + Formamidopyrimidine nucleoside triphosphate ⇌ Formate + H+ + 2,5-Diaminopyrimidine nucleoside triphosphate  (cytosol)
   Genes: 1423764_._4_._peg_._443

6. 2,5-Diaminopyrimidine nucleoside triphosphate mutase, EC 3.5.4.16
   2,5-Diaminopyrimidine nucleoside triphosphate ⇌ 2,5-Diamino-6-(5'-triphosphoryl-3',4'-trihydroxy-2'-oxopentyl)- amino-4-oxopyrimidine  (cytosol)
   Genes: 1423764_._4_._peg_._443

7. 2-Amino-4-hydroxy-6-(erythro-1,2,3-trihydroxypropyl) dihydropteridine triphosphate hydrolase, EC 3.5.4.16
   2,5-Diamino-6-(5'-triphosphoryl-3',4'-trihydroxy-2'-oxopentyl)- amino-4-oxopyrimidine → H2O + 7,8-Dihydroneopterin 3'-triphosphate  (cytosol)
   Genes: 1423764_._4_._peg_._443

8. Tetrahydrofolate:L-glutamate gamma-ligase (ADP-forming), EC 6.3.2.17
   ATP + L-Glutamate + Tetrahydrofolate → ADP + Phosphate + H+ + THF-L-glutamate  (cytosol)
   Genes: (1423764_._4_._peg_._2156 or 1423764_._4_._peg_._442) and (1423764_._4_._peg_._2156 or 1423764_._4_._peg_._442)

Genes: 1423764_._4_._peg_._440, 1423764_._4_._peg_._441, 1423764_._4_._peg_._22, 1423764_._4_._peg_._23, 1423764_._4_._peg_._443, 1423764_._4_._peg_._2156, 1423764_._4_._peg_._442

Subsystem: Folate biosynthesis